A KEGG organism pathway
Organism: Serratia sp. NGAS9 (Prokaryotes > Bacteria > Enterobacteria > Serratia)
Genes are placed on KEGG's reference pathway by orthology. The organism may not use every step.
Only part of this genome's gene assignments is listed here.

Reactions:
- D-Xylulose <=> D-Xylulose 5-phosphate. ATP + D-Xylulose <=> ADP + D-Xylulose 5-phosphate (R01639, EC 2.7.1.17). Catalysed by xylulokinase: xylB (GUC32_13255).
- D-Glucose 1-phosphate => UDP-glucose. UTP + D-Glucose 1-phosphate <=> Diphosphate + UDP-glucose (R00289, EC 2.7.7.9). Catalysed by UTP--glucose-1-phosphate uridylyltransferase: galU (GUC32_13365).
- D-Glucuronate <=> D-Fructuronate (R01482, EC 5.3.1.12). Catalysed by glucuronate isomerase: uxaC (GUC32_21290).
- D-Galacturonate <=> D-Tagaturonate (R01983, EC 5.3.1.12). Catalysed by glucuronate isomerase: uxaC.
- 3-Dehydro-L-gulonate => 3-Dehydro-L-gulonate 6-phosphate. 3-Dehydro-L-gulonate + ATP <=> 3-Dehydro-L-gulonate 6-phosphate + ADP (R07127, EC 2.7.1.53). Catalysed by L-xylulokinase: GUC32_16390.
- 3-Dehydro-L-gulonate 6-phosphate => L-Xylulose 5-phosphate. 3-Dehydro-L-gulonate 6-phosphate + H+ <=> L-Xylulose 5-phosphate + CO2 (R07125, EC 4.1.1.85). Catalysed by 3-dehydro-L-gulonate-6-phosphate decarboxylase: ulaD (GUC32_20250).
- L-Xylulose <=> L-Xylulose 5-phosphate. ATP + L-Xylulose <=> ADP + L-Xylulose 5-phosphate (R01901, EC 2.7.1.53). Catalysed by L-xylulokinase: GUC32_16390.
- L-Ribulose 5-phosphate <=> D-Xylulose 5-phosphate (R05850, EC 5.1.3.4). Catalysed by L-ribulose-5-phosphate 4-epimerase: araD (GUC32_16380), araD (GUC32_20260).

The pathway described above: Pentose and glucuronate interconversions - Serratia sp. NGAS9
KEGG pathway sern00040
Class: Metabolism > Carbohydrate metabolism
